# Cardiolipin Biosynthesis CL(i-12:0/i-13:0/i-22:0/i-17:0) (SMP0051685, PW052593)

Organism: Homo sapiens
Category: Disease

## Reactions
1. NADH + Dihydroxyacetone phosphate + Hydrogen Ion => NAD + Glycerol 3-phosphate; catalyst: Glycerol-3-phosphate dehydrogenase [NAD(+)], cytoplasmic (GPD1)
2. Isododecanoyl-CoA + Glycerol 3-phosphate => Coenzyme A + LPA(i-12:0/0:0); catalyst: Glycerol-3-phosphate acyltransferase 1, mitochondrial (GPAM)
3. LPA(i-12:0/0:0) + Isotridecanoyl-CoA => PA(i-12:0/i-13:0) + Coenzyme A; catalyst: 1-acyl-sn-glycerol-3-phosphate acyltransferase epsilon (AGPAT5)
4. PA(i-12:0/i-13:0) + Cytidine triphosphate => Pyrophosphate + CDP-DG(i-12:0/i-13:0); catalyst: Phosphatidate cytidylyltransferase 2 (CDS2); EC 2.7.7.41
5. CDP-DG(i-12:0/i-13:0) + Glycerol 3-phosphate => Cytidine monophosphate + PGP(i-12:0/i-13:0); catalyst: CDP-diacylglycerol--glycerol-3-phosphate 3-phosphatidyltransferase, mitochondrial (PGS1); EC 2.7.8.5
6. Water + PGP(i-12:0/i-13:0) => PG(i-12:0/i-13:0) + Phosphate; catalyst: Phosphatidylglycerophosphatase and protein-tyrosine phosphatase 1 (PTPMT1)
7. PG(i-12:0/i-13:0) + CDP-DG(i-22:0/i-17:0) => Cytidine monophosphate + CL(i-12:0/i-13:0/i-22:0/i-17:0); catalyst: Cardiolipin synthase (CRLS1)

## Linked pathways
Glycolysis via Dihydroxyacetone phosphate

## Proteins
Phosphatidate cytidylyltransferase 2 (CDS2, O95674); Cardiolipin synthase (CRLS1, Q9UJA2); CDP-diacylglycerol--glycerol-3-phosphate 3-phosphatidyltransferase, mitochondrial (PGS1, Q32NB8); Glycerol-3-phosphate acyltransferase 1, mitochondrial (GPAM, Q9HCL2); Glycerol-3-phosphate dehydrogenase [NAD(+)], cytoplasmic (GPD1, P21695); Phosphatidylglycerophosphatase and protein-tyrosine phosphatase 1 (PTPMT1, Q8WUK0); 1-acyl-sn-glycerol-3-phosphate acyltransferase epsilon (AGPAT5, Q9NUQ2)

## Metabolites
CDP-DG(i-12:0/i-13:0); CDP-DG(i-22:0/i-17:0); CL(i-12:0/i-13:0/i-22:0/i-17:0); Coenzyme A; Cytidine monophosphate; Cytidine triphosphate; Dihydroxyacetone phosphate; Glycerol 3-phosphate; Hydrogen Ion; Isododecanoyl-CoA; Isotridecanoyl-CoA; LPA(i-12:0/0:0); NAD; NADH; PA(i-12:0/i-13:0); PG(i-12:0/i-13:0); PGP(i-12:0/i-13:0); Phosphate; Pyrophosphate; Water

## Summary
Cardiolipin (CL) is an important component of the inner mitochondrial membrane where it constitutes about 20% of the total lipid composition. It is essential for the optimal function of numerous enzymes that are involved in mitochondrial energy metabolism. (Wikipedia) Cardiolipin biosynthesis occurs mainly in the mitochondria, but there also exists an alternative synthesis route for CDP-diacylglycerol that takes place in the endoplasmic reticulum. This second route may supplement this pathway. All membrane-localized enzymes are coloured dark green in the image. First, dihydroxyacetone phosphate (or glycerone phosphate) from glycolysis is used by the cytosolic enzyme glycerol-3-phosphate dehydrogenase [NAD(+)] to synthesize sn-glycerol 3-phosphate. Second, the mitochondrial outer membrane enzyme glycerol-3-phosphate acyltransferase esterifies an acyl-group to the sn-1 position of sn-glycerol 3-phosphate to form 1-acyl-sn-glycerol 3-phosphate (lysophosphatidic acid or LPA). Third, the enzyme 1-acyl-sn-glycerol-3-phosphate acyltransferase converts LPA into phosphatidic acid (PA or 1,2-diacyl-sn-glycerol 3-phosphate) by esterifying an acyl-group to the sn-2 position of the glycerol backbone. PA is then transferred to the inner mitochondrial membrane to continue cardiolipin synthesis. Fourth, magnesium-dependent phosphatidate cytidylyltransferase catalyzes the conversion of PA into CDP-diacylglycerol. Fifth, CDP-diacylglycerol--glycerol-3-phosphate 3-phosphatidyltransferase synthesizes phosphatidylglycerophosphate (PGP). Sixth, phosphatidylglycerophosphatase and protein-tyrosine phosphatase dephosphorylates PGP to form phosphatidylglycerol (PG). Last, cardiolipin synthase catalyzes the synthesis of cardiolipin by transferring a phosphatidyl group from a second CDP-diacylglycerol to PG. It requires a divalent metal cation cofactor. Newly synthesized cardiolipins undergo remodeling, a process carried out by the enzyme tafazzin. A mutated tafazzin gene disrupts this post-synthetic remodeling and causes Barth syndrome (BTHS), an X-linked human disease (PMID: 16973164). BTHS patients seem to lack acyl specificity and consequently, many potential cardiolipin species can exist (PMID: 16226238).

## References
PMID 16678169, PMID 21173190, PMID 22409430, PMID 18238778, PMID 16460752, PMID 24549054, PMID 7772607, PMID 14702039, PMID 17974005